AGORA2 Escherichia coli 93 0055: Terpenoid backbone biosynthesis
Organism: Escherichia coli 93 0055
20 reactions and 17 genes.

1. 1-deoxy-D-xylulose 5-phosphate synthase (DXPS), EC 4.1.3.37
   Glyceraldehyde 3-phosphate + proton + Pyruvate → Carbon dioxide + 1-deoxy-D-xylulose 5-phosphate  (cytosol)
   Genes: 1005403.3.477.peg
   MetaNetX MNXR55306

2. 1-deoxy-D-xylulose reductoisomerase, reversible (DXPRIr), EC 1.1.1.267
   1-deoxy-D-xylulose 5-phosphate + proton + Nicotinamide adenine dinucleotide phosphate - reduced ⇌ 2-C-methyl-D-erythritol 4-phosphate + Nicotinamide adenine dinucleotide phosphate  (cytosol)
   Genes: BE32_RS24410 or WP_000811924.1
   MetaNetX MNXR1818

3. 2-C-methyl-D-erythritol 4-phosphate cytidylyltransferase (MEPCT), EC 2.7.7.60
   2-C-methyl-D-erythritol 4-phosphate + CTP + proton → 4-(cytidine 5-diphospho)-2-C-methyl-D-erythritol + Diphosphate  (cytosol)
   Genes: BE32_RS09115 or WP_000246158.1
   MetaNetX MNXR69431

4. 4-(cytidine 5-diphospho)-2-C-methyl-D-erythritol kinase (CDPMEK), EC 2.7.1.148
   4-(cytidine 5-diphospho)-2-C-methyl-D-erythritol + ATP → 2-phospho-4-(cytidine 5-diphospho)-2-C-methyl-D-erythritol + ADP + proton  (cytosol)
   Genes: BE32_RS15150
   MetaNetX MNXR1102

5. 2-C-methyl-D-erythritol 2,4-cyclodiphosphate synthase (MECDPS), EC 4.6.1.12
   2-phospho-4-(cytidine 5-diphospho)-2-C-methyl-D-erythritol → 2-C-methyl-D-erythritol 2,4-cyclodiphosphate + CMP  (cytosol)
   Genes: BE32_RS09120 or WP_001219242.1
   MetaNetX MNXR3474

6. 2C-methyl-D-erythritol 2,4 cyclodiphosphate dehydratase (MECDPDH2), EC 1.17.7.1
   2-C-methyl-D-erythritol 2,4-cyclodiphosphate + Nicotinamide adenine dinucleotide - reduced → 1-hydroxy-2-methyl-2-(E)-butenyl 4-diphosphate + Water + Nicotinamide adenine dinucleotide  (cytosol)
   Genes: BE32_RS10130
   MetaNetX MNXR55700

7. 1-hydroxy-2-methyl-2-(E)-butenyl 4-diphosphate reductase (dmpp) (DMPPS), EC 1.17.1.2
   1-hydroxy-2-methyl-2-(E)-butenyl 4-diphosphate + proton + Nicotinamide adenine dinucleotide - reduced → Dimethylallyl diphosphate + Water + Nicotinamide adenine dinucleotide  (cytosol)
   Genes: WP_001166395.1 or BE32_RS25100
   MetaNetX MNXR68731

8. Dimethylallyl-diphosphate:aspulvinone-E dimethylallyltransferase (DMADPMAT)
   Aspulvinone E + 2 Dimethylallyl diphosphate ⇌ Aspulvinone H + 2 Diphosphate  (cytosol)
   Genes: BE32_RS02455

9. 4-hydroxy-3-methylbut-2-enyl diphosphate reductase (NADP), reversible (DMPPS2r), EC 1.17.1.2
   1-hydroxy-2-methyl-2-(E)-butenyl 4-diphosphate + proton + Nicotinamide adenine dinucleotide phosphate - reduced ⇌ Dimethylallyl diphosphate + Water + Nicotinamide adenine dinucleotide phosphate  (cytosol)
   Genes: WP_001166395.1 or BE32_RS25100
   MetaNetX MNXR71767

10. dimethylallyl-diphosphate:leachianone-G 2-dimethylallyltransferase (LCNGDMAT)
   Dimethylallyl diphosphate + Leachianone G ⇌ Diphosphate + Sophoraflavanone G  (cytosol)
   Genes: BE32_RS01790

11. dimethylallyl-diphosphate:naringenin 8-dimethylallyltransferase (NGNDMAT)
   Dimethylallyl diphosphate + Naringenin ⇌ Flavaprenin + Diphosphate  (cytosol)
   Genes: BE32_RS03020

12. 1-hydroxy-2-methyl-2-(E)-butenyl 4-diphosphate reductase (ipdp) (IPDPS), EC 1.17.1.2
   1-hydroxy-2-methyl-2-(E)-butenyl 4-diphosphate + proton + Nicotinamide adenine dinucleotide - reduced → Water + Isopentenyl diphosphate + Nicotinamide adenine dinucleotide  (cytosol)
   Genes: WP_001166395.1 or BE32_RS25100
   MetaNetX MNXR55660

13. geranylgeranyltranstransferase (GGTT), EC 2.5.1.81
   2-trans,6-trans,10-trans-geranylgeranyl diphosphate(3-) + Isopentenyl diphosphate → all-trans-Pentaprenyl diphosphate + Diphosphate  (cytosol)
   Genes: BE32_RS06880 or WP_001047341.1
   MetaNetX MNXR71442

14. trans-pentaprenyltranstransferase (PPTT), EC 2.5.1.90
   Isopentenyl diphosphate + all-trans-Pentaprenyl diphosphate → all-trans-Hexaprenyl diphosphate + Diphosphate  (cytosol)
   Genes: BE32_RS06880 or WP_001047341.1
   MetaNetX MNXR74519

15. trans-hexaprenyltranstransferase (HEXTT), EC 2.5.1.30
   all-trans-Hexaprenyl diphosphate + Isopentenyl diphosphate → all-trans-Heptaprenyl diphosphate + Diphosphate  (cytosol)
   Genes: BE32_RS06880 or WP_001047341.1
   MetaNetX MNXR69238

16. all-trans-Heptaprenyltransferase (HETT), EC 2.5.1.90
   all-trans-Heptaprenyl diphosphate + Isopentenyl diphosphate → all-trans-Octaprenyl diphosphate + Diphosphate  (cytosol)
   Genes: BE32_RS06880 or WP_001047341.1
   MetaNetX MNXR74518

17. prenyl transferase (PREN), EC 2.5.1.30
   Farnesyl diphosphate + 4 Isopentenyl diphosphate → all-trans-Heptaprenyl diphosphate + 4 Diphosphate  (cytosol)

18. isopentenyl-diphosphateNAD(P)+ oxidoreductase (IPDPS2), EC 1.17.1.2
   1-hydroxy-2-methyl-2-(E)-butenyl 4-diphosphate + proton + Nicotinamide adenine dinucleotide phosphate - reduced → Water + Isopentenyl diphosphate + Nicotinamide adenine dinucleotide phosphate  (cytosol)
   Genes: BE32_RS25100 or WP_001166395.1
   MetaNetX MNXR57060

19. S-prenyl-L-cysteine:oxygen oxidoreductase (PCYSOR)
   Water + O2 + Prenyl-L-cysteine → L-cysteine + Hydrogen peroxide + Prenal  (cytosol)
   Genes: WP_001301936.1

20. solanesyl-diphosphate:4-hydroxybenzoate nonaprenyltransferase (SDPNPT)
   4-hydroxybenzoate + all-trans-Nonaprenyl diphosphate; solanesyl diphosphate ⇌ Nonaprenyl-4-hydroxybenzoate + Diphosphate  (cytosol)
   Genes: BE32_RS02455

Genes: BE32_RS15150, BE32_RS02455, WP_001166395.1, BE32_RS25100, BE32_RS24410, WP_000811924.1, 1005403.3.477.peg, BE32_RS06880, WP_001047341.1, BE32_RS01790, BE32_RS10130, BE32_RS09120, WP_001219242.1, BE32_RS09115, WP_000246158.1, BE32_RS03020, WP_001301936.1